Cardiolipin Biosynthesis CL(18:0/14:0/22:5(7Z,10Z,13Z,16Z,19Z)/22:5(4Z,7Z,10Z,13Z,16Z)) (SMP0289381)

Organism: Mus musculus
Category: Metabolite Pathway / Metabolic

Description
Cardiolipin (CL) is an important component of the inner mitochondrial membrane where it constitutes about 20% of the total lipid composition. It is essential for the optimal function of numerous enzymes that are involved in mitochondrial energy metabolism (Wikipedia). Cardiolipin biosynthesis occurs mainly in the mitochondria, but there also exists an alternative synthesis route for CDP-diacylglycerol that takes place in the endoplasmic reticulum. This second route may supplement this pathway. All membrane-localized enzymes are coloured dark green in the image. First, dihydroxyacetone phosphate (or glycerone phosphate) from glycolysis is used by the cytosolic enzyme glycerol-3-phosphate dehydrogenase [NAD(+)] to synthesize sn-glycerol 3-phosphate. Second, the mitochondrial outer membrane enzyme glycerol-3-phosphate acyltransferase esterifies an acyl-group to the sn-1 position of sn-glycerol 3-phosphate to form 1-acyl-sn-glycerol 3-phosphate (lysophosphatidic acid or LPA). Third, the enzyme 1-acyl-sn-glycerol-3-phosphate acyltransferase converts LPA into phosphatidic acid (PA or 1,2-diacyl-sn-glycerol 3-phosphate) by esterifying an acyl-group to the sn-2 position of the glycerol backbone. PA is then transferred to the inner mitochondrial membrane to continue cardiolipin synthesis. Fourth, magnesium-dependent phosphatidate cytidylyltransferase catalyzes the conversion of PA into CDP-diacylglycerol. Fifth, CDP-diacylglycerol--glycerol-3-phosphate 3-phosphatidyltransferase synthesizes phosphatidylglycerophosphate (PGP). Sixth, phosphatidylglycerophosphatase and protein-tyrosine phosphatase dephosphorylates PGP to form phosphatidylglycerol (PG). Last, cardiolipin synthase catalyzes the synthesis of cardiolipin by transferring a phosphatidyl group from a second CDP-diacylglycerol to PG. It requires a divalent metal cation cofactor.

Reactions among these elements
1. Dihydroxyacetone phosphate + NADH => Glycerol 3-phosphate + NAD; catalysed by Glycerol-3-phosphate dehydrogenase [NAD(+)], cytoplasmic (Gpd1)

Proteins
Glycerol-3-phosphate dehydrogenase [NAD(+)], cytoplasmic (Gpd1, P13707); Glycerol-3-phosphate dehydrogenase [NAD(+)], cytoplasmic (Gpd1, Q5DTS5); 1-Acyl-sn-glycerol-3-phosphate acyltransferase epsilon (Agpat5, Q9D1E8); 1-acyl-sn-glycerol-3-phosphate acyltransferase epsilon (Agpat5, Q8CGN6); Phosphatidate cytidylyltransferase 2 (Cds2, Q99L43); Phosphatidate cytidylyltransferase 2 (Cds2, Q6NSU1); CDP-diacylglycerol--glycerol-3-phosphate 3-phosphatidyltransferase, mitochondrial (Pgs1, Q8BHF7); CDP-diacylglycerol--glycerol-3-phosphate 3-phosphatidyltransferase, mitochondrial (Pgs1, Q8R4R7); Phosphatidylglycerophosphatase and protein-tyrosine phosphatase 1 (Ptpmt1, Q66GT5); Phosphatidylglycerophosphatase and protein-tyrosine phosphatase 1 (Ptpmt1, Q9D622); Glycerol-3-phosphate acyltransferase; Cardiolipin synthase

Genes in the diagram
Gpam, Crls1

Metabolites
CDP-DG(18:0/14:0); CDP-DG(22:5(7Z,10Z,13Z,16Z,19Z)/22:5(4Z,7Z,10Z,13Z,16Z)); Coenzyme A; Cytidine monophosphate; Cytidine triphosphate; Dihydroxyacetone phosphate; Glycerol 3-phosphate; Heptadecanoyl-CoA; Hydrogen Ion; LysoPA(18:0/0:0); NAD; NADH; PA(18:0/14:0); PG(16:0/16:0); PGP(18:0/14:0); Phosphate; Pyrophosphate; Tetradecanoyl-CoA ; Water

References
PMID 3027100, PMID 3755721, PMID 3015943, PMID 1721057, PMID 16682971, PMID 16141072